Ubiquinone and other terpenoid-quinone biosynthesis in Lactiplantibacillus plantarum WCFS1
Subsystem of model_Lplantarum_diamond_sampler (BioSystemsUM/merlinv4_paper), a genome-scale metabolic model of Lactiplantibacillus plantarum WCFS1. It holds 5 reactions and 5 genes.

1. L-Tyrosine + 2-Oxoglutarate <=> 3-(4-Hydroxyphenyl)pyruvate + L-Glutamate, EC 2.6.1.57, 2.6.1.5, 2.6.1.1, 2.6.1.9
   L-Tyrosine + 2-Oxoglutarate <-> L-Glutamate + 3-(4-Hydroxyphenyl)pyruvate  (inside)
   Genes: lp_2551 or lp_1280 or lp_1410

2. Phylloquinone + NADH + H+ <=> Phylloquinol + NAD+, EC 1.6.5.2
   H+ + Phylloquinone + NADH <-> NAD+ + Phylloquinol  (inside)
   Genes: lp_0244

3. Menaquinone + H+ + NADH <=> Menaquinol + NAD+, EC 1.6.5.2
   Menaquinone + H+ + NADH <-> NAD+ + Menaquinol  (inside)
   Genes: lp_0244

4. Demethylmenaquinol + S-Adenosyl-L-methionine <=> Menaquinol + S-Adenosyl-L-homocysteine, EC 2.1.1.163
   S-Adenosyl-L-methionine + Demethylmenaquinol <-> Menaquinol + S-Adenosyl-L-homocysteine  (inside)
   Genes: lp_3431

5. 2-Succinylbenzoyl-CoA <=> Spirodilactone + CoA
   2-Succinylbenzoyl-CoA <-> Spirodilactone + CoA  (inside)